Carotenoid biosynthesis in Legionella pneumophila subsp. pneumophila str. Thunder Bay
Subsystem of 1199191.3 (emmamglass/PATHGENN), a genome-scale metabolic model of Legionella pneumophila subsp. pneumophila str. Thunder Bay. It holds 5 reactions and 2 genes.
The model file names no subsystems; reactions are grouped by the subsystem or pathway that their identifiers have in BiGG, VMH, KEGG or MetaCyc, so a group may be only a fragment of its pathway.
Identifiers like vma:VAB18032_21810 are KEGG genes, often of other species, which seem to stand in for this genome's matching genes.

- 3,4-Dehydrorhodopin + S-Adenosyl-L-methionine <-> Anhydrorhodovibrin + S-Adenosyl-homocysteine + H+ in the cytosol. S-Adenosyl-L-Methionine:Demethylspheroidene O-Methyltransferase (EC 2.1.1.-, 2.1.1.210), encoded by vma:VAB18032_21810 or mbd:MEBOL_004156.
- Hydroxyspirilloxanthin + S-Adenosyl-L-methionine <-> Spirilloxanthin + S-Adenosyl-homocysteine + H+ in the cytosol. S-Adenosyl-L-Methionine:Demethylspheroidene O-Methyltransferase (EC 2.1.1.-, 2.1.1.210), encoded by vma:VAB18032_21810 or mbd:MEBOL_004156.
- Rhodopin + S-Adenosyl-L-methionine <-> 3,4-Dihydroanhydrorhodovibrin + S-Adenosyl-homocysteine + H+ in the cytosol. S-Adenosyl-L-Methionine:Demethylspheroidene O-Methyltransferase (EC 2.1.1.210), encoded by vma:VAB18032_21810 or mbd:MEBOL_004156.
- 3',4'-Dihydrorhodovibrin + S-Adenosyl-L-methionine <-> 3,4,3',4'-Tetrahydrospirilloxanthin + S-Adenosyl-homocysteine + H+ in the cytosol. S-Adenosyl-L-Methionine:Demethylspheroidene O-Methyltransferase (EC 2.1.1.210), encoded by vma:VAB18032_21810 or mbd:MEBOL_004156.
- Demethylspheroidene + S-Adenosyl-L-methionine <-> Spheroidene + S-Adenosyl-homocysteine + H+ in the cytosol. S-Adenosyl-L-Methionine:Demethylspheroidene O-Methyltransferase (EC 2.1.1.210), encoded by vma:VAB18032_21810 or mbd:MEBOL_004156.

Genes: vma:VAB18032_21810, mbd:MEBOL_004156